Transport in an organism or community that the file does not name
Subsystem of JX_bin_13_pep (JianfengLiu1/Biohydrogen_GEMs_iMeta), a genome-scale metabolic model of an organism or community that the file does not name. It holds 40 reactions and 26 genes.
The model file names no subsystems; reactions are grouped by the subsystem or pathway that their identifiers have in BiGG, VMH, KEGG or MetaCyc, so a group may be only a fragment of its pathway.

1. 6 Phospho D gluconate transport inout via proton symport (6PGCt6)
   6-Phospho-D-gluconate [extracellular space] + H+ [extracellular space] <-> 6-Phospho-D-gluconate [cytosol] + H+ [cytosol]

2. N acetyl D mannosamine proton symport (ACMANAt2)
   N-Acetyl-D-mannosamine [extracellular space] + H+ [extracellular space] -> N-Acetyl-D-mannosamine [cytosol] + H+ [cytosol]

3. L-arabinose transport via ABC system (ARBabc), EC 3.6.3.17
   L-Arabinose [extracellular space] + ATP [cytosol] + H2O [cytosol] -> ADP [cytosol] + L-Arabinose [cytosol] + H+ [cytosol] + Phosphate [cytosol]
   Genes: JX_bin_13_GM000100

4. Calcium efflux  via ABC system (CA2abc1), EC 3.6.3.8
   ATP [cytosol] + Calcium [cytosol] + H2O [cytosol] -> ADP [cytosol] + Calcium [extracellular space] + H+ [cytosol] + Phosphate [cytosol]
   Genes: JX_bin_13_GM000065

5. Cadmium transport out via ABC system (CD2abc1), EC 3.6.3.3, 3.6.3.46
   ATP [cytosol] + Cadmium [cytosol] + H2O [cytosol] -> ADP [cytosol] + Cadmium [extracellular space] + H+ [cytosol] + Phosphate [cytosol]
   Genes: JX_bin_13_GM000731

6. Iron (II) transport via ABC system (FE2abc)
   ATP [cytosol] + Fe2+ [extracellular space] + H2O [cytosol] -> ADP [cytosol] + Fe2+ [cytosol] + H+ [cytosol] + Phosphate [cytosol]
   Genes: JX_bin_13_GM000146 or JX_bin_13_GM000922

7. Iron (III) transport via ABC system (FE3abc), EC 3.6.3.30
   ATP [cytosol] + Iron (Fe3+) [extracellular space] + H2O [cytosol] -> ADP [cytosol] + Iron (Fe3+) [cytosol] + H+ [cytosol] + Phosphate [cytosol]
   Genes: JX_bin_13_GM000145 or JX_bin_13_GM000146 or JX_bin_13_GM000189 or (JX_bin_13_GM000145 and JX_bin_13_GM000146)

8. Iron  III  dicitrate transport via ABC system (FEDCabc)
   ATP [cytosol] + 2 Citrate [extracellular space] + Iron (Fe3+) [extracellular space] + H2O [cytosol] -> ADP [cytosol] + 2 Citrate [cytosol] + Iron (Fe3+) [cytosol] + H+ [cytosol] + Phosphate [cytosol]
   Genes: JX_bin_13_GM000145 or JX_bin_13_GM000146

9. D-fructose transport via PEP:Pyr PTS (FRUpts)
   D-Fructose [extracellular space] + Phosphoenolpyruvate [cytosol] -> D-Fructose 1-phosphate [cytosol] + Pyruvate [cytosol]

10. D-glucose transport via ABC system (GLCabc), EC 3.6.3.17
   ATP [cytosol] + D-Glucose [extracellular space] + H2O [cytosol] -> ADP [cytosol] + D-Glucose [cytosol] + H+ [cytosol] + Phosphate [cytosol]
   Genes: JX_bin_13_GM000100 or JX_bin_13_GM000414 or (JX_bin_13_GM000099 and JX_bin_13_GM000100)

11. Glucan transport via ATP transporter (GLUCAN2abc)
   ATP [cytosol] + Beta-1,3/1,4-glucan (Barley, n=6, Glc beta1->3,4 Glc) [extracellular space] + H2O [cytosol] -> ADP [cytosol] + Beta-1,3/1,4-glucan (Barley, n=6, Glc beta1->3,4 Glc) [cytosol] + H+ [cytosol] + Phosphate [cytosol]

12. Glucan transport via ATP transporter (GLUCANabc)
   ATP [cytosol] + Beta-1,3/1,4-glucan (Barley, n=4, Glc beta1->3,4 Glc) [extracellular space] + H2O [cytosol] -> ADP [cytosol] + Beta-1,3/1,4-glucan (Barley, n=4, Glc beta1->3,4 Glc) [cytosol] + H+ [cytosol] + Phosphate [cytosol]

13. H2s transport (diffusion) (H2St1)
   Hydrogen sulfide [cytosol] <-> Hydrogen sulfide [extracellular space]
   Genes: none (spontaneous)

14. Lactose transport via ABC system (import) (LCTSabc)
   ATP [cytosol] + H2O [cytosol] + Lactose [extracellular space] -> ADP [cytosol] + H+ [cytosol] + Lactose [cytosol] + Phosphate [cytosol]
   Genes: JX_bin_13_GM000100 or (JX_bin_13_GM000099 and JX_bin_13_GM000100)

15. Laminoribiose transport via ABC-transporter (LMN2abc)
   ATP [cytosol] + H2O [cytosol] + Laminaribiose [extracellular space] -> ADP [cytosol] + H+ [cytosol] + Laminaribiose [cytosol] + Phosphate [cytosol]

16. MALTHPabc
   ATP [cytosol] + H2O [cytosol] + Maltoheptaose [extracellular space] -> ADP [cytosol] + H+ [cytosol] + Maltoheptaose [cytosol] + Phosphate [cytosol]
   Genes: JX_bin_13_GM000414

17. Maltohexaose transport via ABC system (MALTHXabc)
   ATP [cytosol] + H2O [cytosol] + Maltohexaose [extracellular space] -> ADP [cytosol] + H+ [cytosol] + Maltohexaose [cytosol] + Phosphate [cytosol]
   Genes: JX_bin_13_GM000414

18. Maltotriose transport via ABC system (MALTTRabc), EC 3.6.3
   ATP [cytosol] + H2O [cytosol] + Maltotriose [extracellular space] -> ADP [cytosol] + H+ [cytosol] + Maltotriose [cytosol] + Phosphate [cytosol]
   Genes: JX_bin_13_GM000414

19. Maltose transport via ABC system (MALTabc), EC 3.6.3.19
   ATP [cytosol] + H2O [cytosol] + Maltose [extracellular space] -> ADP [cytosol] + H+ [cytosol] + Maltose [cytosol] + Phosphate [cytosol]
   Genes: JX_bin_13_GM000100 or JX_bin_13_GM000414 or (JX_bin_13_GM000099 and JX_bin_13_GM000100)

20. L-methionine transport via ABC system (METabc)
   ATP [cytosol] + H2O [cytosol] + L-Methionine [extracellular space] -> ADP [cytosol] + H+ [cytosol] + L-Methionine [cytosol] + Phosphate [cytosol]
   Genes: JX_bin_13_GM000356 or JX_bin_13_GM000416 or (JX_bin_13_GM000355 and JX_bin_13_GM000416)

21. Magnesium transport in/out via permease (no H+) (MGt5)
   Magnesium [cytosol] <-> Magnesium [extracellular space]
   Genes: JX_bin_13_GM001074 or JX_bin_13_GM001228

22. Manganese transport via ABC system (MNabc), EC 3.6.3.35
   ATP [cytosol] + H2O [cytosol] + Manganese [extracellular space] -> ADP [cytosol] + H+ [cytosol] + Manganese [cytosol] + Phosphate [cytosol]
   Genes: JX_bin_13_GM000865 or JX_bin_13_GM001114

23. Putrescine transport via ABC system (PTRCabc), EC 3.6.3.31
   ATP [cytosol] + H2O [cytosol] + Putrescine [extracellular space] -> ADP [cytosol] + H+ [cytosol] + Phosphate [cytosol] + Putrescine [cytosol]
   Genes: JX_bin_13_GM000189

24. Riboflavin transport in via proton symport (RIBFLVt2)
   H+ [extracellular space] + Riboflavin C17H20N4O6 [extracellular space] -> H+ [cytosol] + Riboflavin C17H20N4O6 [cytosol]
   Genes: JX_bin_13_GM000317

25. Spermidine transport via ABC system (SPMDabc), EC 3.6.3.31
   ATP [cytosol] + H2O [cytosol] + Spermidine [extracellular space] -> ADP [cytosol] + H+ [cytosol] + Phosphate [cytosol] + Spermidine [cytosol]
   Genes: JX_bin_13_GM000189

26. Sucrose ABC transporter (periplasm) (SUCRabcpp_syn)
   ATP [cytosol] + H2O [cytosol] + Sucrose [periplasm] -> ADP [cytosol] + H+ [cytosol] + Phosphate [cytosol] + Sucrose [cytosol]
   Genes: JX_bin_13_GM000414

27. Taurine transport via ABC system (TAURabc), EC 3.6.3.36
   ATP [cytosol] + H2O [cytosol] + Taurine [extracellular space] -> ADP [cytosol] + H+ [cytosol] + Phosphate [cytosol] + Taurine [cytosol]
   Genes: JX_bin_13_GM000877 and JX_bin_13_GM000878 and JX_bin_13_GM000879

28. Thiamine transport via ABC system (THMabc)
   ATP [cytosol] + H2O [cytosol] + Thiamin [extracellular space] -> ADP [cytosol] + H+ [cytosol] + Phosphate [cytosol] + Thiamin [cytosol]

29. L tryptophan reversible transport via proton symport (TRPt2r)
   H+ [extracellular space] + L-Tryptophan [extracellular space] -> H+ [cytosol] + L-Tryptophan [cytosol]

30. Xylotriose ABC transport (XYL3abc)
   ATP [cytosol] + H2O [cytosol] + Xylotriose [extracellular space] -> ADP [cytosol] + H+ [cytosol] + Phosphate [cytosol] + Xylotriose [cytosol]

31. Xylobiose ABC transport (XYLBabc)
   ATP [cytosol] + H2O [cytosol] + Xylobiose [extracellular space] -> ADP [cytosol] + H+ [cytosol] + Phosphate [cytosol] + Xylobiose [cytosol]

32. Zinc transport via ABC system (ZNabc), EC 3.6.3.5
   ATP [cytosol] + H2O [cytosol] + Zinc [extracellular space] -> ADP [cytosol] + H+ [cytosol] + Phosphate [cytosol] + Zinc [cytosol]
   Genes: JX_bin_13_GM000731 or JX_bin_13_GM000865

33. Acetoin transport via ABC system (ACTNabc)
   R Acetoin [extracellular space] + ATP [cytosol] + H2O [cytosol] -> R Acetoin [cytosol] + ADP [cytosol] + H+ [cytosol] + Phosphate [cytosol]
   Genes: JX_bin_13_GM000398 or (JX_bin_13_GM000105 and JX_bin_13_GM000537)

34. Acetoin efflux  via ABC system (ACTNabc1)
   R Acetoin [cytosol] + ATP [cytosol] + H2O [cytosol] -> R Acetoin [extracellular space] + ADP [cytosol] + H+ [cytosol] + Phosphate [cytosol]
   Genes: JX_bin_13_GM000105 and JX_bin_13_GM000537

35. Cobalt (Co+2) transport via diffusion (extracellular to cytoplasm) (COBALTt5)
   Co2+ [cytosol] <-> Co2+ [extracellular space]
   Genes: JX_bin_13_GM001074 or JX_bin_13_GM001228

36. Cobalt transport via ABC system (COabc)
   ATP [cytosol] + Co2+ [extracellular space] + H2O [cytosol] -> ADP [cytosol] + Co2+ [cytosol] + H+ [cytosol] + Phosphate [cytosol]
   Genes: JX_bin_13_GM000505 and JX_bin_13_GM000506

37. D-methionine transport via ABC system (METDabc)
   ATP [cytosol] + H2O [cytosol] + D-Methionine [extracellular space] -> ADP [cytosol] + H+ [cytosol] + D-Methionine [cytosol] + Phosphate [cytosol]
   Genes: JX_bin_13_GM000356 or (JX_bin_13_GM000355 and JX_bin_13_GM000416) or (JX_bin_13_GM000354 and JX_bin_13_GM000355 and JX_bin_13_GM000416)

38. Methionine antiporter (METte)
   H+ [extracellular space] + D-Methionine [cytosol] -> H+ [cytosol] + D-Methionine [extracellular space]

Boundary reactions, extracellular space, both ways: Coenzyme A; Chloride.

Genes: JX_bin_13_GM000398, JX_bin_13_GM000105, JX_bin_13_GM000537, JX_bin_13_GM000100, JX_bin_13_GM000065, JX_bin_13_GM000731, JX_bin_13_GM001074, JX_bin_13_GM001228, JX_bin_13_GM000505, JX_bin_13_GM000506, JX_bin_13_GM000146, JX_bin_13_GM000922, JX_bin_13_GM000145, JX_bin_13_GM000189, JX_bin_13_GM000414, JX_bin_13_GM000099, JX_bin_13_GM000356, JX_bin_13_GM000355, JX_bin_13_GM000416, JX_bin_13_GM000354, JX_bin_13_GM000865, JX_bin_13_GM001114, JX_bin_13_GM000317, JX_bin_13_GM000877, JX_bin_13_GM000878, JX_bin_13_GM000879